Model Exported from COBRA Toolbox (emilpaulitz/PCM): HCN detoxification
Organism: Arabidopsis thaliana
3 reactions and 6 genes.

1. L-cysteine hydrogen-sulfide-lyase (adding HCN), EC 4.4.1.9
   Cysteine + Hydrogen cyanide <=> H+, proton + Hydrosulfide + 3-Cyano-L-alanine  (chloroplast)
   Genes: Potri.002G160800 or Potri.014G086300
   Note: Evidence and GPR from Uniprot or BRENDA

2. L-asparagine hydro-lyase (3-cyanoalanine-forming), EC 3.5.5.4, 4.2.1.65
   H2O, water + 3-Cyano-L-alanine => L-Asparagine  (chloroplast)
   Genes: Potri.004G199600 or Potri.006G207700 or Potri.009G161001 or Potri.016G074200
   Note: Evidence and GPR from Uniprot or BRENDA

Boundary reactions, chloroplast, both ways: Hydrogen cyanide.